One subsystem of Lactobacillus sakei subsp sakei DSM 20017 JCM 1157 (complicatedZ/CGP), a genome-scale metabolic model of an organism or community that the file does not name: 10 reactions and 12 genes.

- N6-(1,2-Dicarboxyethyl)-AMP ⇌ AMP + Fumarate in the cytosol. adenylsuccinate lyase (EC 4.3.2.2), encoded by LEUCM_RS04495.
- (S)-2-[5-Amino-1-(5-phospho-D-ribosyl)imidazole-4-carboxamido]succinate ⇌ 5-Amino-1-(5-Phospho-D-ribosyl)imidazole-4-carboxamide + Fumarate in the cytosol. adenylosuccinate lyase (EC 4.3.2.2), encoded by LEUCM_RS04495.
- 10-Formyltetrahydrofolate + 5-Amino-1-(5-Phospho-D-ribosyl)imidazole-4-carboxamide ⇌ 5-Formamido-1-(5-phospho-D-ribosyl)imidazole-4-carboxamide + 5,6,7,8-Tetrahydrofolate in the cytosol. Phosphoribosylaminoimidazolecarboxamide Formyltransferase (EC 2.1.2.3), encoded by LEUCM_RS08870 and LEUCM_RS08870.
- H2O + IMP ⇌ 5-Formamido-1-(5-phospho-D-ribosyl)imidazole-4-carboxamide in the cytosol. IMP Cyclohydrolase (EC 2.1.2.3, 3.5.4.10), encoded by LEUCM_RS08870 and LEUCM_RS08870.
- L-glutamine + H2O + 5-Phospho-alpha-D-ribose 1-diphosphate → L-glutamate + Diphosphate + 5-Phospho-beta-D-ribosylamine in the cytosol. Glutamine Phosphoribosyldiphosphate Amidotransferase (EC 2.4.2.14), encoded by LEUCM_RS08885.
- ATP + Glycine + 5-Phospho-beta-D-ribosylamine → ADP + N1-(5-Phospho-D-ribosyl)glycinamide + H+ + phosphate in the cytosol. phosphoribosylglycinamide synthetase (EC 6.3.4.13), encoded by LEUCM_RS08865.
- ATP + N2-Formyl-N1-(5-phospho-D-ribosyl)glycinamide + L-glutamine + H2O → ADP + 2-(Formamido)-N1-(5-phospho-D-ribosyl)acetamidine + L-glutamate + H+ + phosphate in the cytosol. Phosphoribosylformylglycinamidine Synthase (EC 6.3.5.3), encoded by LEUCM_RS08900 and LEUCM_RS08890 and LEUCM_RS08895.
- ATP + 2-(Formamido)-N1-(5-phospho-D-ribosyl)acetamidine → ADP + 5-amino-1-(5-phospho-D-ribosyl)imidazole + 2 H+ + phosphate in the cytosol. phosphoribosylaminoimidazole synthase (EC 6.3.3.1), encoded by LEUCM_RS08880.
- 5-amino-1-(5-phospho-D-ribosyl)imidazole + ATP + Bicarbonate → 5-amino-1-(5-phospho-D-ribosyl)imidazole-4-carboxylate + ADP + H+ + phosphate in the cytosol. Phosphoribosylaminoimidazole carboxylase (EC 4.1.1.21), encoded by LEUCM_RS08920 and (LEUCM_RS04490 or LEUCM_RS08915).
- 5-amino-1-(5-phospho-D-ribosyl)imidazole-4-carboxylate + L-aspartate + ATP → (S)-2-[5-Amino-1-(5-phospho-D-ribosyl)imidazole-4-carboxamido]succinate + ADP + H+ + phosphate in the cytosol. phosphoribosylaminoimidazolesuccinocarboxamide synthase (EC 6.3.2.6), encoded by LEUCM_RS08905.

Genes: LEUCM_RS04495, LEUCM_RS08870, LEUCM_RS08920, LEUCM_RS04490, LEUCM_RS08915, LEUCM_RS08885, LEUCM_RS08865, LEUCM_RS08880, LEUCM_RS08905, LEUCM_RS08900, LEUCM_RS08890, LEUCM_RS08895

Subsystem: Purine synthesis